2702.108 (emmamglass/bacterialvaginosis_interactions): Nicotinate and nicotinamide metabolism
Organism: Gardnerella vaginalis
12 reactions and 14 genes.
The model file names no subsystems; reactions are grouped by the subsystem or pathway that their identifiers have in BiGG, VMH, KEGG or MetaCyc, so a group may be only a fragment of its pathway.
The model names genes by KEGG entries, such as gva:HMPREF0424_0680. These are probably homologs, not this organism's own genes.

1. Rxnbwi-19.X, EC 2.7.1.23
   ATP + NAD <=> NADP + ADP + H+  (cytosol)
   Genes: gva:HMPREF0424_0680

2. NAD diphosphatase, EC 3.6.1.22, 3.6.1.9
   H2O + NAD => AMP + 2 H+ + Nicotinamide ribonucleotide  (cytosol)
   Genes: poc:NCTC13071_01717

3. Atp:Nicotinamide-Nucleotide Adenylyltransferase, Nucleus, EC 2.7.7.1, 2.7.7.18
   Nicotinamide ribonucleotide + ATP <=> NAD + PPi  (cytosol)
   Genes: gva:HMPREF0424_1016 or mul:MUL_3692

4. Nicotinamide-D-ribonucleotide amidohydrolase, EC 3.5.1.42
   H2O + Nicotinamide ribonucleotide <=> NH3 + Nicotinate ribonucleotide  (cytosol)
   Genes: gva:HMPREF0424_1022

5. Atp:Nicotinamide-Nucleotide Adenylyltransferase, Nucleus, EC 2.7.7.1, 2.7.7.18
   Nicotinate ribonucleotide + ATP => Deamido-NAD + PPi  (cytosol)
   Genes: gva:HMPREF0424_1016 or mul:MUL_3692

6. Nad(+) Synthase (Glutamine-Hydrolysing), EC 6.3.5.1
   H2O + ATP + L-Glutamine + Deamido-NAD => NAD + PPi + AMP + L-Glutamate + 2 H+  (cytosol)
   Genes: gva:HMPREF0424_0887

7. Deamino-NAD+ nucleotidohydrolase, EC 3.6.1.22, 3.6.1.9
   H2O + Deamido-NAD <=> AMP + 2 H+ + Nicotinate ribonucleotide  (cytosol)
   Genes: poc:NCTC13071_01717

8. Nicotinate Phosphoribosyltransferase, EC 2.4.2.11
   PPi + Nicotinate ribonucleotide <=> PRPP + Niacin  (cytosol)
   Genes: aaxa:NCTC10138_01451 or gva:HMPREF0424_0330

9. Nicotinamidase, EC 3.5.1.19, 3.5.1.4
   Nicotinamide + H2O <=> Niacin + NH3  (cytosol)
   Genes: tch:CHITON_0757 or tep:TepRe1_1603

10. Nicotinate D-ribonucleotide phosphohydrolase, EC 3.1.3.5
   H2O + Nicotinate ribonucleotide => Nicotinate D-ribonucleoside + Phosphate  (cytosol)
   Genes: bana:BARAN1_0251

11. Nicotinamide ribonucleotide phosphohydrolase, EC 3.1.3.5
   H2O + Nicotinamide ribonucleotide <=> Phosphate + N-Ribosylnicotinamide  (cytosol)
   Genes: bana:BARAN1_0251

12. N-ribosylnicotinamide ribohydrolase, EC 3.2.2.-, 3.2.2.1
   N-Ribosylnicotinamide + H2O => beta-D-Ribofuranose + H+ + Nicotinamide  (cytosol)
   Genes: gva:HMPREF0424_0319 or gva:HMPREF0424_0577 or gva:HMPREF0424_1044

Genes: tch:CHITON_0757, tep:TepRe1_1603, gva:HMPREF0424_1016, mul:MUL_3692, gva:HMPREF0424_0319, gva:HMPREF0424_0577, gva:HMPREF0424_1044, gva:HMPREF0424_1022, gva:HMPREF0424_0887, gva:HMPREF0424_0680, aaxa:NCTC10138_01451, gva:HMPREF0424_0330, poc:NCTC13071_01717, bana:BARAN1_0251